De Novo Triacylglycerol Biosynthesis TG(i-21:0/i-22:0/i-24:0) (SMP0107778, PW108819)

Organism: Rattus norvegicus
Category: Metabolic

Summary
A triglyceride (TG, triacylglycerol, TAG, or triacylglyceride) is an ester derived from glycerol and three fatty acids. Triglycerides are the main constituents of body fat in humans and other animals, as well as vegetable fat. They are also present in the blood to enable the bidirectional transference of adipose fat and blood glucose from the liver, and are a major component of human skin oils (Wikipedia). De novo biosynthesis of triglycerides is also known as the phosphatidic acid pathway, and it is mainly associated with the liver and adipose tissue. All membrane-localized enzymes are coloured dark green in the image. First, dihydroxyacetone phosphate (or glycerone phosphate) from glycolysis is used by the cytosolic enzyme glycerol-3-phosphate dehydrogenase [NAD(+)] to synthesize sn-glycerol 3-phosphate. Second, the mitochondrial outer membrane enzyme glycerol-3-phosphate acyltransferase esterifies an acyl-group to the sn-1 position of sn-glycerol 3-phosphate to form 1-acyl-sn-glycerol 3-phosphate (lysophosphatidic acid or LPA). The next three steps are localized to the endoplasmic reticulum membrane. The enzyme 1-acyl-sn-glycerol-3-phosphate acyltransferase converts LPA into phosphatidic acid (1,2-diacyl-sn-glycerol 3-phosphate) by esterifying an acyl-group to the sn-2 position of the glycerol backbone. Next, magnesium-dependent phosphatidate phosphatase catalyzes the conversion of phosphatidic acid into diacylglycerol. Last, the enzyme diacylglycerol O-acyltransferase synthesizes triacylglycerol from diacylglycerol and a fatty acyl-CoA.

Proteins
Glycerol-3-phosphate dehydrogenase [NAD(+)] (Gpd1l, D3ZAP9); Glycerol-3-phosphate acyltransferase 2, mitochondrial (Gpat2, D3ZI76); 1-acylglycerol-3-phosphate O-acyltransferase 1; Lipin 2; Diacylglycerol O-acyltransferase 1 (Dgat1, Q9ERM3)

Metabolites
Coenzyme A; DG(i-21:0/i-22:0/0:0); Dihydroxyacetone phosphate; Glycerol 3-phosphate; Hydrogen Ion; Isodocosanoyl-CoA; Isoheneicosanoyl-CoA; Isotetracosanoyl-CoA; LPA(i-21:0/0:0); NAD; NADH; PA(i-21:0/i-22:0); Phosphate; TG(i-21:0/i-22:0/i-24:0); Water

Reactions and transport
1. NADH + Dihydroxyacetone phosphate + Hydrogen Ion => NAD + Glycerol 3-phosphate; catalyst: Glycerol-3-phosphate dehydrogenase [NAD(+)], cytoplasmic (Gpd1l)
2. Isoheneicosanoyl-CoA + Glycerol 3-phosphate => Coenzyme A + LPA(i-21:0/0:0); catalyst: Glycerol-3-phosphate acyltransferase 2, mitochondrial (Gpat2)
3. Transport: LPA(i-21:0/0:0) [Mitochondrial Outer Membrane] => LPA(i-21:0/0:0) [Endoplasmic Reticulum Membrane]
4. LPA(i-21:0/0:0) + Isodocosanoyl-CoA => Coenzyme A + PA(i-21:0/i-22:0); catalyst: 1-acylglycerol-3-phosphate O-acyltransferase 1
5. Water + PA(i-21:0/i-22:0) => DG(i-21:0/i-22:0/0:0) + Phosphate; catalyst: Lipin 2
6. Isotetracosanoyl-CoA + DG(i-21:0/i-22:0/0:0) => Coenzyme A + TG(i-21:0/i-22:0/i-24:0); catalyst: Diacylglycerol O-acyltransferase (Dgat1)

Linked pathways
Glycolysis via Dihydroxyacetone phosphate